Pentose and glucuronate interconversions in Gardnerella vaginalis 55152
Subsystem of 698955.3 (emmamglass/Gardnerella_Pangenome), a genome-scale metabolic model of Gardnerella vaginalis 55152. It holds 4 reactions and 5 genes.
The model file names no subsystems; reactions are grouped by the subsystem or pathway that their identifiers have in BiGG, VMH, KEGG or MetaCyc, so a group may be only a fragment of its pathway.
Gene identifiers with a prefix, such as gvh:HMPREF9231_0746, appear to be sequence matches in KEGG and can belong to other species.

reaction | equation | compartment | EC | gene rule | PMID
GALU | UTP + Glucose-1-phosphate ⇌ UDP-glucose + PPi | cytosol | 2.7.7.9 | gvh:HMPREF9231_0746 | -
2-Dehydro-3-Deoxy-D-Pentonate Glycolaldehyde-Lyase (Pyruvate-Forming) | 2-Dehydro-3-deoxy-D-xylonate ⇌ Pyruvate + Glycolaldehyde | cytosol | 4.1.2.28 | est:DN752_12410 or gvh:HMPREF9231_0874 | -
D-xylose aldose-ketose-isomerase | alpha-D-Xylose ⇌ D-Lyxulose | cytosol | 5.3.1.5 | bad:BAD_0422 | -
Xylulokinase | ATP + D-Lyxulose ⇌ ADP + H+ + D-Xylulose5-phosphate | cytosol | 2.7.1.17 | bgx:ESN35_08215 | -